One subsystem of AGORA2 Escherichia coli 99 0839, a genome-scale metabolic model of Escherichia coli 99 0839, version 2.01: 6 reactions and 5 genes.

reaction | equation | compartment | EC | gene rule | PMID
UDP-apiose:apigenin 7-O-beta-D-glucoside 2-O-beta-D-apiofuranosyltransferase | Apigenin 7-O-beta-D-glucoside + UDP-apiose <=> Apigenin 7-O-[beta-D-apiosyl-(1->2)-beta-D-glucoside] + proton + UDP | cytosol | - | BC42_RS20815 | -
ATP:L-arabinose 1-phosphotransferase | L-arabinose + ATP <=> ADP + beta-L-Arabinose 1-phosphate | cytosol | - | BC42_RS02575 or WP_000144081.1 | -
a-galactosidase (melibiose) | Water + Melibiose => D-Galactose + D-glucose | cytosol | 3.2.1.22 | BC42_RS01605 | -
a-galactosidase (stachyose) | Water + Stachyose <=> D-Galactose + Raffinose | cytosol | 3.2.1.22 | BC42_RS01605 | -
Raffinose galactohydrolase | Water + Raffinose => D-Galactose + Sucrose | cytosol | 3.2.1.22 | BC42_RS01605 | -
Vicianin hydrolase | Benzaldehyde cyanohydrin + Vicianose <=> Water + (R)-Vicianin | cytosol | - | BC42_RS03625 | -

Genes: BC42_RS20815, BC42_RS02575, WP_000144081.1, BC42_RS01605, BC42_RS03625

Subsystem: Plant polysaccharide degradation